Model Exported from COBRA Toolbox (hongzhonglu/yeast_GEM_multi_omics_analysis): Nitrogen metabolism
Organism: Saccharomyces cerevisiae S288C
5 reactions and 1 gene.

1. bicarbonate formation
   CO2 + H2O ⇌ bicarbonate + H+  (cytoplasm)

2. bicarbonate formation
   CO2 + H2O ⇌ bicarbonate + H+  (cytoplasm)

3. bicarbonate formation
   CO2 + H2O ⇌ bicarbonate + H+  (cytoplasm)

4. nitric oxide, NADH2:oxygen oxidoreductase
   NADH + 2 oxygen + 2 nitric oxide → H+ + NAD + 2 nitrate  (cytoplasm)
   Genes: YHB1
   Note: added after new annotation (PR #142) | MetaNetX ID curated (PR #220) | KEGG ID curated (PR #220)

5. nitric oxide, NADPH2:oxygen oxidoreductase
   NADPH + 2 oxygen + 2 nitric oxide → H+ + NADP(+) + 2 nitrate  (cytoplasm)
   Genes: YHB1
   Note: added after new annotation (PR #142)